AGORA2 Escherichia coli KTE20: Squalene and cholesterol synthesis
Organism: Escherichia coli KTE20
4 reactions and 8 genes.

- (R)-5-Diphosphomevalonate + ATP -> ADP + CO2 + Isopentenyl diphosphate + phosphate in the cytosol. Diphosphomevalonate Decarboxylase, Cytosol, encoded by WP_000137657.1.
- Isopentenyl diphosphate <-> Dimethylallyl diphosphate in the cytosol. Isopentenyl-Diphosphate D-Isomerase (EC 5.3.3.2), encoded by WP_001192809.1 or WE7_RS16535.
- Farnesyl diphosphate <-> alpha-Farnesene + Diphosphate in the cytosol. (2E,6E)-farnesyl-diphosphate diphosphate-lyase(alpha-farnesene-forming), encoded by WP_001297933.1 or WE7_RS19355.
- ATP + (R)-mevalonate -> (R)-5-phosphonatomevalonate(3-) + ADP + H+ in the cytosol. Mevalonate Kinase (ATP) Cytosol, encoded by WE7_RS19255 or WP_001521988.1 or WP_000559083.1.

Genes: WP_000137657.1, WP_001297933.1, WE7_RS19355, WP_001192809.1, WE7_RS16535, WE7_RS19255, WP_001521988.1, WP_000559083.1